380_genome (pavan-kumar-s/community_modelling): alpha-tomatine degradation
Organism: an organism or community that the file does not name
15 reactions and 1 gene.

reaction | equation | compartment | EC | gene rule | PMID
cellobiose glucohydrolase | H2O + CELB -> 2 beta-D-Glucose | cytosol | 3.2.1.21 | NODE_1_86694_84376 | -
cellobiose glucohydrolase | H2O + CELB -> 2 D-Glucose | cytosol | 3.2.1.21 | NODE_1_86694_84376 | -
beta-glucosidase (methyl-alpha-D-glucoside) | H2O + alpha-Methyl-D-glucoside <-> D-Glucose + Methanol | cytosol | 3.2.1.21 | NODE_1_86694_84376 | -
beta-glucosidase | H2O + beta-Methylglucoside <-> D-Glucose + Methanol | cytosol | 3.2.1.21 | NODE_1_86694_84376 | -
beta-D-Glucosyl-2-coumarinate glucohydrolase | H2O + beta-D-Glucosyl-2-coumarinate -> D-Glucose + 2-Coumarinate | cytosol | 3.2.1.21 | NODE_1_86694_84376 | -
D-Glucoside glucohydrolase | H2O + D-Glucoside -> D-Glucose + ROH | cytosol | 3.2.1.21 | NODE_1_86694_84376 | -
Cyanoglycoside glucohydrolase | H2O + Cyanoglycoside -> D-Glucose + Cyanohydrin | cytosol | 3.2.1.21 | NODE_1_86694_84376 | -
cellobiose glucohydrolase | H2O + beta-Cellobiose -> 2 beta-D-Glucose | cytosol | 3.2.1.21 | NODE_1_86694_84376 | -
cellobiose glucohydrolase | H2O + alpha-Cellobiose -> 2 ALPHA-D-GLUCOSE | cytosol | 3.2.1.21 | NODE_1_86694_84376 | -
Cyanoglycoside glucohydrolase | H2O + Cyanoglycoside -> beta-D-Glucose + Cyanohydrin | cytosol | 3.2.1.21 | NODE_1_86694_84376 | -
Cyanoglycoside glucohydrolase | H2O + Cyanoglycoside -> Cyanohydrin + ALPHA-D-GLUCOSE | cytosol | 3.2.1.21 | NODE_1_86694_84376 | -
beta-D-Glucosyl-2-coumarinate glucohydrolase | H2O + beta-D-Glucosyl-2-coumarinate -> beta-D-Glucose + 2-Coumarinate | cytosol | 3.2.1.21 | NODE_1_86694_84376 | -
beta-D-Glucosyl-2-coumarinate glucohydrolase | H2O + beta-D-Glucosyl-2-coumarinate -> 2-Coumarinate + ALPHA-D-GLUCOSE | cytosol | 3.2.1.21 | NODE_1_86694_84376 | -
1,4-beta-D-Glucan glucohydrolase | H2O + Cellulose -> beta-D-Glucose | cytosol | 3.2.1.21 | NODE_1_86694_84376 | -
Extracellular cellulose degradation | 499 H2O + Cellulose-e0 -> 500 D-Glucose | extracellular space | 3.2.1.21 | NODE_1_86694_84376 | -